Cardiolipin Biosynthesis CL(14:0/14:0/18:0/23:0) (SMP0626343)

Organism: Rattus norvegicus
Category: Metabolite Pathway / Metabolic
Propagated by homology from SMP0198919

Description
Cardiolipin (CL) is an important component of the inner mitochondrial membrane where it constitutes about 20% of the total lipid composition. It is essential for the optimal function of numerous enzymes that are involved in mitochondrial energy metabolism (Wikipedia). Cardiolipin biosynthesis occurs mainly in the mitochondria, but there also exists an alternative synthesis route for CDP-diacylglycerol that takes place in the endoplasmic reticulum. This second route may supplement this pathway. All membrane-localized enzymes are coloured dark green in the image. First, dihydroxyacetone phosphate (or glycerone phosphate) from glycolysis is used by the cytosolic enzyme glycerol-3-phosphate dehydrogenase [NAD(+)] to synthesize sn-glycerol 3-phosphate. Second, the mitochondrial outer membrane enzyme glycerol-3-phosphate acyltransferase esterifies an acyl-group to the sn-1 position of sn-glycerol 3-phosphate to form 1-acyl-sn-glycerol 3-phosphate (lysophosphatidic acid or LPA). Third, the enzyme 1-acyl-sn-glycerol-3-phosphate acyltransferase converts LPA into phosphatidic acid (PA or 1,2-diacyl-sn-glycerol 3-phosphate) by esterifying an acyl-group to the sn-2 position of the glycerol backbone. PA is then transferred to the inner mitochondrial membrane to continue cardiolipin synthesis. Fourth, magnesium-dependent phosphatidate cytidylyltransferase catalyzes the conversion of PA into CDP-diacylglycerol. Fifth, CDP-diacylglycerol--glycerol-3-phosphate 3-phosphatidyltransferase synthesizes phosphatidylglycerophosphate (PGP). Sixth, phosphatidylglycerophosphatase and protein-tyrosine phosphatase dephosphorylates PGP to form phosphatidylglycerol (PG). Last, cardiolipin synthase catalyzes the synthesis of cardiolipin by transferring a phosphatidyl group from a second CDP-diacylglycerol to PG. It requires a divalent metal cation cofactor.

References
PMID 15057822, PMID 22673903, PMID 15489334, PMID 15632090